Achromobacter xylosoxidans GCA_001299175.1 (cristalzucsd/Achromobacter_xylosoxidans): Valine, leucine and isoleucine degradation
Organism: Achromobacter xylosoxidans
3 reactions and 7 genes.
The model file names no subsystems; reactions are grouped by the subsystem or pathway that their identifiers have in BiGG, VMH, KEGG or MetaCyc, so a group may be only a fragment of its pathway.

1. Methylcrotonoyl-CoA carboxylase, EC 6.4.1.4
   ATP + Bicarbonate + 3-Methylbut-2-enoyl-CoA → H+ + ADP + Phosphate + 3-Methylglutaconyl-CoA  (cytoplasm)
   Genes: G_CUI91919__46__1 [CUI91919.1] and G_CUI91895__46__1 [CUI91895.1]

2. Methylglutaconyl-CoA hydratase, EC 4.2.1.18
   H2O + 3-Methylglutaconyl-CoA ⇌ Hydroxymethylglutaryl CoA  (cytoplasm)
   Genes: G_CUJ22055__46__1 [CUJ22055.1] or G_CUJ16711__46__1 [CUJ16711.1]

3. 2-oxoisovalerate dehydrogenase (acylating; 4-methyl-2-oxopentaoate), EC 1.2.1, 1.2.1.25
   Nicotinamide adenine dinucleotide + 4-Methyl-2-oxopentanoate + Coenzyme A ⇌ Nicotinamide adenine dinucleotide - reduced + CO2 + Isovaleryl-CoA  (cytoplasm)
   Genes: G_CUJ27721__46__1 [CUJ27721.1] and G_CUJ27762__46__1 [CUJ27762.1] and G_CUJ27704__46__1 [CUJ27704.1] and G_CUJ27721__46__1 [CUJ27721.1]